Cardiolipin Biosynthesis CL(i-13:0/20:0/21:0/25:0) (SMP0329027, PW334718)

Organism: Mus musculus
Category: Metabolite Pathway / Metabolic
Propagated by homology from PW247953

Description:
Cardiolipin (CL) is an important component of the inner mitochondrial membrane where it constitutes about 20% of the total lipid composition. It is essential for the optimal function of numerous enzymes that are involved in mitochondrial energy metabolism (Wikipedia). Cardiolipin biosynthesis occurs mainly in the mitochondria, but there also exists an alternative synthesis route for CDP-diacylglycerol that takes place in the endoplasmic reticulum. This second route may supplement this pathway. All membrane-localized enzymes are coloured dark green in the image. First, dihydroxyacetone phosphate (or glycerone phosphate) from glycolysis is used by the cytosolic enzyme glycerol-3-phosphate dehydrogenase [NAD(+)] to synthesize sn-glycerol 3-phosphate. Second, the mitochondrial outer membrane enzyme glycerol-3-phosphate acyltransferase esterifies an acyl-group to the sn-1 position of sn-glycerol 3-phosphate to form 1-acyl-sn-glycerol 3-phosphate (lysophosphatidic acid or LPA). Third, the enzyme 1-acyl-sn-glycerol-3-phosphate acyltransferase converts LPA into phosphatidic acid (PA or 1,2-diacyl-sn-glycerol 3-phosphate) by esterifying an acyl-group to the sn-2 position of the glycerol backbone. PA is then transferred to the inner mitochondrial membrane to continue cardiolipin synthesis. Fourth, magnesium-dependent phosphatidate cytidylyltransferase catalyzes the conversion of PA into CDP-diacylglycerol. Fifth, CDP-diacylglycerol--glycerol-3-phosphate 3-phosphatidyltransferase synthesizes phosphatidylglycerophosphate (PGP). Sixth, phosphatidylglycerophosphatase and protein-tyrosine phosphatase dephosphorylates PGP to form phosphatidylglycerol (PG). Last, cardiolipin synthase catalyzes the synthesis of cardiolipin by transferring a phosphatidyl group from a second CDP-diacylglycerol to PG. It requires a divalent metal cation cofactor.

Proteins:
Glycerol-3-phosphate dehydrogenase [NAD(+)], cytoplasmic (Gpd1, P13707); Glycerol-3-phosphate dehydrogenase [NAD(+)], cytoplasmic (Gpd1, Q5DTS5); 1-Acyl-sn-glycerol-3-phosphate acyltransferase epsilon (Agpat5, Q9D1E8); 1-acyl-sn-glycerol-3-phosphate acyltransferase epsilon (Agpat5, Q8CGN6); Phosphatidate cytidylyltransferase 2 (Cds2, Q99L43); Phosphatidate cytidylyltransferase 2 (Cds2, Q6NSU1); CDP-diacylglycerol--glycerol-3-phosphate 3-phosphatidyltransferase, mitochondrial (Pgs1, Q8BHF7); CDP-diacylglycerol--glycerol-3-phosphate 3-phosphatidyltransferase, mitochondrial (Pgs1, Q8R4R7); Phosphatidylglycerophosphatase and protein-tyrosine phosphatase 1 (Ptpmt1, Q66GT5); Phosphatidylglycerophosphatase and protein-tyrosine phosphatase 1 (Ptpmt1, Q9D622); Glycerol-3-phosphate acyltransferase; Cardiolipin synthase

Genes in the diagram:
Gpam, Crls1

Metabolites:
Coenzyme A; Cytidine monophosphate; Cytidine triphosphate; Dihydroxyacetone phosphate; Eicosanoyl-CoA; Glycerol 3-phosphate; Hydrogen Ion; Isotridecanoyl-CoA; LysoPA(i-13:0/0:0); NAD; NADH; PG(16:0/16:0); Phosphate; Pyrophosphate; Water

Reactions among these elements:
1. Dihydroxyacetone phosphate + NADH => Glycerol 3-phosphate + NAD; catalysed by Glycerol-3-phosphate dehydrogenase [NAD(+)], cytoplasmic (Gpd1)
2. Isotridecanoyl-CoA + Glycerol 3-phosphate => Coenzyme A + LysoPA(i-13:0/0:0); catalysed by Glycerol-3-phosphate acyltransferase

References:
PMID 3027100, PMID 3755721, PMID 3015943, PMID 1721057, PMID 16682971, PMID 16141072